Zeatin biosynthesis in Cutibacterium acnes HL043PA1
Subsystem of AGORA2 Cutibacterium acnes HL043PA1, a genome-scale metabolic model of Cutibacterium acnes HL043PA1, version 2.01. It holds 3 reactions and 3 genes.

reaction | equation | compartment | EC | gene rule | PMID
2IPDPIPT: 2-Isopentenyl-diphosphate:ATP delta2-isopentenyltransferase | ATP + Dimethylallyl diphosphate + H+ <=> Isopentenyladenosine-5-triphosphate + Diphosphate | cytosol | - | HMPREF9570_RS04760 or WP_002517047.1 | -
ASAL: O-Acetyl-L-serine acetate-lyase (adding N6-substituted adenine) | O-Acetyl-L-serine + trans-Zeatin <=> Acetate + H+ + Lupinate | cytosol | - | WP_002515322.1 | -
IPDPIPT: 2-Isopentenyl-diphosphate:ADP delta2-isopentenyltransferase | ADP + Dimethylallyl diphosphate + H+ <=> Isopnetenyladenosine-5-diphosphate + Diphosphate | cytosol | - | HMPREF9570_RS04760 or WP_002517047.1 | -

Genes: HMPREF9570_RS04760, WP_002517047.1, WP_002515322.1